Pentose and glucuronate interconversions in Anaerococcus hydrogenalis
Subsystem of 33029.14 (emmamglass/ProbioticsAndWomensHealth), a genome-scale metabolic model of Anaerococcus hydrogenalis. It holds 7 reactions and 9 genes.
The model file names no subsystems; reactions are grouped by the subsystem or pathway that their identifiers have in BiGG, VMH, KEGG or MetaCyc, so a group may be only a fragment of its pathway.
The model names genes by KEGG entries, such as apr:Apre_0503. These are probably homologs, not this organism's own genes.

1. 2,5-dioxopentanoate:NADP+ 5-oxidoreductase (rxn00196_c), EC 1.2.1.26, 1.2.1.3
   2,5-Dioxopentanoate + H2O + NADP ⇌ NADPH + 2-Oxoglutarate + 2 H+  (cytosol)
   Genes: apr:Apre_0503

2. 2,3-cis-polyol(DPN) dehydrogenase (C3-5) (rxn37675_c), EC 1.1.1.9
   Xylitol + NAD ⇌ D-Lyxulose + NADH + H+  (cytosol)
   Genes: cst:CLOST_0774

3. Xylulokinase (rxn32122_c), EC 2.7.1.17
   ATP + D-Lyxulose ⇌ D-Xylulose5-phosphate + ADP + H+  (cytosol)
   Genes: yen:YE2603 or ehl:EHLA_0862

4. L-ribulose-5-phosphate 4-epimerase (rxn04082_c), EC 5.1.3.4
   L-ribulose-5-phosphate ⇌ D-Xylulose5-phosphate  (cytosol)
   Genes: leo:AMK43_08565

5. D-Altronate:NAD+ 3-oxidoreductase (rxn01857_c), EC 1.1.1.58
   D-Altronate + NAD ⇌ D-Tagaturonate + NADH + H+  (cytosol)
   Genes: sbu:SpiBuddy_3010

6. D-Altronate Hydro-Lyase (2-Dehydro-3-Deoxy-D-Gluconate-Forming) (rxn01122_c), EC 4.2.1.7
   D-Altronate → 2-keto-3-deoxygluconate + H2O  (cytosol)
   Genes: mhw:ACT01_02915 or mhw:ACT01_02920

7. 2-Dehydro-3-Deoxy-D-Pentonate Glycolaldehyde-Lyase (Pyruvate-Forming) (rxn01306_c), EC 4.1.2.28
   2-Dehydro-3-deoxy-D-xylonate ⇌ Glycolaldehyde + Pyruvate  (cytosol)
   Genes: camp:CFT03427_1043